One subsystem of Limosilactobacillus_mucosae_MAG_01_testmultiplegenomes (TheMEMOLab/SalmonMicrobialGenomeAtlas_SMGA), a genome-scale metabolic model of Limosilactobacillus mucosae: 5 reactions and 5 genes.

1. arabinose-5-phosphate isomerase, EC 5.3.1.13
   D-ribulose 5-phosphate(2-) ⇌ D-Arabinose 5-phosphate  (cytosol)

2. L-arabinitol:NADP oxidoreductase
   L-arabinitol + NADP+ ⇌ L-arabinose + H+ + NADPH  (cytosol)
   Genes: Limosilactobacillus_mucosae_MAG_01__testmultiplegenomes.RAST.CDS.572

3. L-arabinose isomerase, EC 5.3.1.4, 5.3.1.5
   L-arabinose ⇌ L-Ribulose  (cytosol)
   Genes: Limosilactobacillus_mucosae_MAG_01__testmultiplegenomes.RAST.CDS.207 or Limosilactobacillus_mucosae_MAG_01__testmultiplegenomes.RAST.CDS.582

4. L-ribulose-phosphate 4-epimerase, EC 5.1.3.4
   L-Ribulose 5-phosphate ⇌ D-xylulose 5-phosphate(2-)  (cytosol)
   Genes: Limosilactobacillus_mucosae_MAG_01__testmultiplegenomes.RAST.CDS.204

5. xylose isomerase, EC 5.3.1.5
   aldehydo-D-xylose ⇌ D-xylulose  (cytosol)
   Genes: Limosilactobacillus_mucosae_MAG_01__testmultiplegenomes.RAST.CDS.338

Genes: Limosilactobacillus_mucosae_MAG_01__testmultiplegenomes.RAST.CDS.572, Limosilactobacillus_mucosae_MAG_01__testmultiplegenomes.RAST.CDS.207, Limosilactobacillus_mucosae_MAG_01__testmultiplegenomes.RAST.CDS.582, Limosilactobacillus_mucosae_MAG_01__testmultiplegenomes.RAST.CDS.204, Limosilactobacillus_mucosae_MAG_01__testmultiplegenomes.RAST.CDS.338

Subsystem: Pentose and glucuronate interconversions